One subsystem of AGORA2 Enterococcus faecalis TX4248, a genome-scale metabolic model of Enterococcus faecalis TX4248, version 2.01: 25 reactions and 13 genes.

reaction | equation | compartment | EC | gene rule | PMID
Chorismate pyruvate lyase | chorismate => 4-hydroxybenzoate + Pyruvate | cytosol | 4.1.3.40 | - | -
Hydroxybenzoate octaprenyltransferase | 4-hydroxybenzoate + all-trans-Octaprenyl diphosphate => 3-Octaprenyl-4-hydroxybenzoate + Diphosphate | cytosol | 2.5.1.39 | - | -
Octaprenyl-hydroxybenzoate decarboxylase | 3-Octaprenyl-4-hydroxybenzoate + H+ => 2-Octaprenylphenol + CO2 | cytosol | 4.1.1.- | WP_002355939.1 | -
2-Octaprenylphenol hydroxylase (anaerobic) | 2-Octaprenylphenol + 2 ATP + 3 H2O + NAD+ => 2-Octaprenyl-6-hydroxyphenol + 2 ADP + 3 H+ + NADH + 2 phosphate | cytosol | - | - | -
2-octaprenyl-6-hydroxyphenol methylase | 2-Octaprenyl-6-hydroxyphenol + S-Adenosyl-L-methionine => 2-Octaprenyl-6-methoxyphenol + S-Adenosyl-L-homocysteine + H+ | cytosol | 2.1.1.222, 2.1.1.64 | - | -
2-octaprenyl-6-methoxyphenol hydroxylase (anaerobic) | 2-Octaprenyl-6-methoxyphenol + 2 ATP + 3 H2O + NAD+ => 2-Octaprenyl-6-methoxy-1,4-benzoquinol + 2 ADP + 3 H+ + NADH + 2 phosphate | cytosol | 1.14.13.- | - | -
2-Octaprenyl-6-methoxy-benzoquinol methylase | 2-Octaprenyl-6-methoxy-1,4-benzoquinol + S-Adenosyl-L-methionine => 2-Octaprenyl-3-methyl-6-methoxy- 1,4-benzoquinol + S-Adenosyl-L-homocysteine + H+ | cytosol | 2.1.1.201 | - | -
2-Octaprenyl-3-methyl-6-methoxy-1,4-benzoquinol hydroxylase (anaerobic) | 2-Octaprenyl-3-methyl-6-methoxy- 1,4-benzoquinol + 2 ATP + 3 H2O + NAD+ => 2-Octaprenyl-3-methyl-5-hydroxy-6-methoxy-1,4-benzoquinol + 2 ADP + 3 H+ + NADH + 2 phosphate | cytosol | 1.14.13.- | - | -
3-Dimethylubiquinonol 3-methyltransferase | 2-Octaprenyl-3-methyl-5-hydroxy-6-methoxy-1,4-benzoquinol + S-Adenosyl-L-methionine => S-Adenosyl-L-homocysteine + H+ + Ubiquinol-8 | cytosol | 2.1.1.64 | - | -
S-adenosylmethione,2-demthylmenaquinone methyltransferase (menaquinone 7) | S-Adenosyl-L-homocysteine + Menaquinol 7 + NADP+ => 2-Demethylmenaquinone 7 + S-Adenosyl-L-methionine + NADPH | cytosol | - | - | -
1,4-dihydroxy-2-naphthoate polyprenyltransferase | 2-Demethylmenaquinone 7 + CO2 + NADH + Diphosphate => 1,4-Dihydroxy-2-naphthoate + all-trans-Heptaprenyl diphosphate + NAD+ | cytosol | 2.5.1.74 | - | -
1,4-dihydroxy-2-naphthoate octaprenyltransferase (EC 2.5.1.74) | 1,4-Dihydroxy-2-naphthoate + Phytyl diphosphate <=> CO2 + Demethylphylloquinone + H+ + Diphosphate | cytosol | 2.5.1.74 | WP_002360016.1 | -
1,4-dihydroxy-2-naphthoate octaprenyltransferase | 1,4-Dihydroxy-2-naphthoate + all-trans-Octaprenyl diphosphate => 2-Demethylmenaquinone 8 + CO2 + H+ + Diphosphate | cytosol | - | 749495.4.1954.peg or 749495.4.2207.peg | -
S-adenosylmethione:2-demthylmenaquinone methyltransferase (menaquinone 8) | 2-Demethylmenaquinone 8 + S-Adenosyl-L-methionine <=> S-Adenosyl-L-homocysteine + H+ + Menaquinone 8 | cytosol | - | - | -
1,4-dihydroxy-2-naphthoate octaprenyltransferase | 1,4-Dihydroxy-2-naphthoate + H+ + all-trans-Octaprenyl diphosphate => 2-Demethylmenaquinol 8 + CO2 + Diphosphate | cytosol | 2.5.1.74 | WP_002360016.1 | -
S-adenosylmethione:2-demthylmenaquinole methyltransferase (menaquinone 8) | 2-Demethylmenaquinol 8 + S-Adenosyl-L-methionine => S-Adenosyl-L-homocysteine + H+ + Menaquinol 8 | cytosol | 2.1.1.163 | - | -
2 succinyl 6 hydroxy 2 4 cyclohexadiene 1 carboxylate synthase | 2-Oxoglutarate + H+ + Isochorismate <=> 2-Succinyl-6-hydroxy-2,4-cyclohexadiene-1-carboxylate + CO2 + Pyruvate | cytosol | 4.2.99.20, 2.2.1.9 | - | -
O-succinylbenzoate-CoA synthase | 2-Succinyl-6-hydroxy-2,4-cyclohexadiene-1-carboxylate => H2O + o-Succinylbenzoate | cytosol | 4.2.1.- | 749495.4.77.peg or 749495.4.681.peg | -
o-succinylbenzoate-CoA ligase | ATP + CoA + o-Succinylbenzoate => AMP + Diphosphate + O-Succinylbenzoyl-CoA | cytosol | 6.2.1.26 | 749495.4.685.peg | -
1,4-dihydroxy-2-naphthoyl-CoA synthase | H+ + O-Succinylbenzoyl-CoA => 1,4-Dihydroxy-2-naphthoyl-CoA + H2O | cytosol | - | HMPREF9498_RS07360 | -
1,4-dihydroxy-2-naphthoyl-CoA hydrolase | 1,4-Dihydroxy-2-naphthoyl-CoA + H2O => CoA + 1,4-Dihydroxy-2-naphthoate + H+ | cytosol | - | 749495.4.687.peg | -
naphthoate synthase | O-Succinylbenzoyl-CoA => CoA + 1,4-Dihydroxy-2-naphthoate | cytosol | 4.1.3.36 | 749495.4.686.peg | -
isochorismate synthase | chorismate <=> Isochorismate | cytosol | 5.4.99.6 | 749495.4.684.peg | -
2-succinyl-5-enolpyruvyl-6-hydroxy-3-cyclohexene-1-carboxylic-acid synthase | 2-Oxoglutarate + H+ + Isochorismate => 2-Succinyl-5-enolpyruvyl-6-hydroxy-3-cyclohexene-1-carboxylate + CO2 | cytosol | 2.2.1.9 | 749495.4.683.peg | -
2-succinyl-6-hydroxy-2,4-cyclohexadiene-1-carboxylate synthase | 2-Succinyl-5-enolpyruvyl-6-hydroxy-3-cyclohexene-1-carboxylate => 2-Succinyl-6-hydroxy-2,4-cyclohexadiene-1-carboxylate + Pyruvate | cytosol | 4.2.99.20 | 749495.4.682.peg | -

Genes: WP_002360016.1, 749495.4.1954.peg, 749495.4.2207.peg, HMPREF9498_RS07360, 749495.4.684.peg, 749495.4.687.peg, 749495.4.686.peg, WP_002355939.1, 749495.4.683.peg, 749495.4.682.peg, 749495.4.685.peg, 749495.4.77.peg, 749495.4.681.peg

Subsystem: Ubiquinone and other terpenoid-quinone biosynthesis